A KEGG organism pathway
Organism: Halomonas campaniensis (Prokaryotes > Bacteria > other Gammaproteobacteria > Halomonas) (part 1 of 3)
Genes are placed on KEGG's reference pathway by orthology. The organism may not use every step.

## Reaction sequence 1
Step 1: Pyruvate <=> (S)-2-Acetolactate. (S)-2-Acetolactate + CO2 <=> 2 Pyruvate (R00226, EC 2.2.1.6). Catalysed by acetolactate synthase I/II/III large subunit: FF32_03035, FF32_03355; acetolactate synthase I/III small subunit: ilvH (FF32_03030).
Step 2: (S)-2-Acetolactate <=> 3-Hydroxy-3-methyl-2-oxobutanoic acid (R05071, EC 1.1.1.86). Catalysed by ketol-acid reductoisomerase: FF32_03020.
Step 3: 3-Hydroxy-3-methyl-2-oxobutanoic acid <=> (R)-2,3-Dihydroxy-3-methylbutanoate. (R)-2,3-Dihydroxy-3-methylbutanoate + NADP+ <=> 3-Hydroxy-3-methyl-2-oxobutanoic acid + NADPH + H+ (R04440, EC 1.1.1.86). Catalysed by ketol-acid reductoisomerase: FF32_03020.
  Alternative to steps 2-3: (S)-2-Acetolactate => (R)-2,3-Dihydroxy-3-methylbutanoate. (R)-2,3-Dihydroxy-3-methylbutanoate + NADP+ <=> (S)-2-Acetolactate + NADPH + H+ (R04439, EC 1.1.1.86). Catalysed by ketol-acid reductoisomerase: FF32_03020.
Step 4: (R)-2,3-Dihydroxy-3-methylbutanoate <=> 3-Methyl-2-oxobutanoic acid. (R)-2,3-Dihydroxy-3-methylbutanoate <=> 3-Methyl-2-oxobutanoic acid + H2O (R04441, EC 4.2.1.9). Catalysed by dihydroxy-acid dehydratase: FF32_00465, FF32_18695.
Step 5: 3-Methyl-2-oxobutanoic acid <=> L-Valine. L-Valine + 2-Oxoglutarate <=> 3-Methyl-2-oxobutanoic acid + L-Glutamate (R01214, EC 2.6.1.42). Catalysed by branched-chain amino acid aminotransferase: FF32_09040, FF32_09460.
Step 6: New starting compound: 2-Oxobutanoate <=> (S)-2-Aceto-2-hydroxybutanoate. Pyruvate + 2-Oxobutanoate <=> (S)-2-Aceto-2-hydroxybutanoate + CO2 (R08648, EC 2.2.1.6). Catalysed by acetolactate synthase I/II/III large subunit: FF32_03035, FF32_03355; acetolactate synthase I/III small subunit: ilvH.
Step 7: (S)-2-Aceto-2-hydroxybutanoate <=> (R)-3-Hydroxy-3-methyl-2-oxopentanoate (R05069, EC 1.1.1.86). Catalysed by ketol-acid reductoisomerase: FF32_03020.
Step 8: (R)-3-Hydroxy-3-methyl-2-oxopentanoate <=> (R)-2,3-Dihydroxy-3-methylpentanoate. (R)-2,3-Dihydroxy-3-methylpentanoate + NADP+ <=> (R)-3-Hydroxy-3-methyl-2-oxopentanoate + NADPH + H+ (R05068, EC 1.1.1.86). Catalysed by ketol-acid reductoisomerase: FF32_03020.
Step 9: (R)-2,3-Dihydroxy-3-methylpentanoate <=> (S)-3-Methyl-2-oxopentanoic acid. (R)-2,3-Dihydroxy-3-methylpentanoate <=> (S)-3-Methyl-2-oxopentanoic acid + H2O (R05070, EC 4.2.1.9). Catalysed by dihydroxy-acid dehydratase: FF32_00465, FF32_18695.
Step 10: (S)-3-Methyl-2-oxopentanoic acid <=> L-Isoleucine. L-Isoleucine + 2-Oxoglutarate <=> (S)-3-Methyl-2-oxopentanoic acid + L-Glutamate (R02199, EC 2.6.1.42). Catalysed by branched-chain amino acid aminotransferase: FF32_09040, FF32_09460.

## Reaction sequence 2
Step 1: L-Glutamate <=> L-Glutamyl-tRNA(Glu). tRNA(Glu) + L-Glutamate + ATP <=> L-Glutamyl-tRNA(Glu) + Diphosphate + AMP (R05578, EC 6.1.1.17). Catalysed by glutamyl-tRNA synthetase: FF32_11140.
Step 2: L-Glutamyl-tRNA(Glu) <=> (S)-4-Amino-5-oxopentanoate. L-Glutamyl-tRNA(Glu) + NADPH + H+ <=> (S)-4-Amino-5-oxopentanoate + tRNA(Glu) + NADP+ (R04109, EC 1.2.1.70). Catalysed by glutamyl-tRNA reductase: FF32_11835.
Step 3: (S)-4-Amino-5-oxopentanoate <=> 5-Aminolevulinate. 5-Aminolevulinate <=> (S)-4-Amino-5-oxopentanoate (R02272, EC 5.4.3.8). Catalysed by glutamate-1-semialdehyde 2,1-aminomutase: FF32_06185.
Step 4: 5-Aminolevulinate <=> Porphobilinogen. 2 5-Aminolevulinate <=> Porphobilinogen + 2 H2O (R00036, EC 4.2.1.24). Catalysed by porphobilinogen synthase: FF32_02570.
Step 5: Porphobilinogen <=> Hydroxymethylbilane. 4 Porphobilinogen + H2O <=> Hydroxymethylbilane + 4 Ammonia (R00084, EC 2.5.1.61). Catalysed by hydroxymethylbilane synthase: FF32_05625.
Step 6: Hydroxymethylbilane <=> Uroporphyrinogen III. Hydroxymethylbilane <=> Uroporphyrinogen III + H2O (R03165, EC 4.2.1.75). Catalysed by uroporphyrinogen-III synthase: FF32_05630.
Step 7: Uroporphyrinogen III <=> Coproporphyrinogen III. Uroporphyrinogen III <=> Coproporphyrinogen III + 4 CO2 (R03197, EC 4.1.1.37). Catalysed by uroporphyrinogen decarboxylase: hemE (FF32_05280).
Step 8: Coproporphyrinogen III <=> Protoporphyrinogen IX. Coproporphyrinogen III + Oxygen <=> Protoporphyrinogen IX + 2 CO2 + 2 H2O (R03220, EC 1.3.3.3). Catalysed by coproporphyrinogen III oxidase: FF32_09265. Alternatively: Coproporphyrinogen III + 2 S-Adenosyl-L-methionine <=> Protoporphyrinogen IX + 2 CO2 + 2 L-Methionine + 2 5'-Deoxyadenosine (R06895, EC 1.3.98.3). Catalysed by oxygen-independent coproporphyrinogen III oxidase: FF32_02200.
Step 9: Protoporphyrinogen IX => Protoporphyrin. Protoporphyrinogen IX + 3 Acceptor <=> Protoporphyrin + 3 Reduced acceptor (R12605, EC 1.3.99.-). Catalysed by protoporphyrinogen IX oxidase: FF32_06175, FF32_12675.
Step 10: Protoporphyrin <=> Heme. Protoporphyrin + Fe2+ <=> Heme + 2 H+ (R00310, EC 4.98.1.1). Catalysed by protoporphyrin/coproporphyrin ferrochelatase: hemH (FF32_00200).

## Reaction sequence 3 (genes listed for only part of it)
Step 1: 5-Phospho-alpha-D-ribose 1-diphosphate <=> 1-(5-Phospho-D-ribosyl)-ATP. 1-(5-Phospho-D-ribosyl)-ATP + Diphosphate <=> ATP + 5-Phospho-alpha-D-ribose 1-diphosphate (R01071, EC 2.4.2.17). Catalysed by ATP phosphoribosyltransferase: hisG (FF32_17560); ATP phosphoribosyltransferase regulatory subunit: FF32_17775.
Step 2: 1-(5-Phospho-D-ribosyl)-ATP <=> Phosphoribosyl-AMP. 1-(5-Phospho-D-ribosyl)-ATP + H2O <=> Phosphoribosyl-AMP + Diphosphate (R04035, EC 3.6.1.31). Catalysed by phosphoribosyl-ATP pyrophosphohydrolase: FF32_02545.
Step 3: Phosphoribosyl-AMP <=> 5-(5-Phospho-D-ribosylaminoformimino)-1-(5-phosphoribosyl)-imidazole-4-carboxamide. Phosphoribosyl-AMP + H2O <=> 5-(5-Phospho-D-ribosylaminoformimino)-1-(5-phosphoribosyl)-imidazole-4-carboxamide (R04037, EC 3.5.4.19). Catalysed by phosphoribosyl-AMP cyclohydrolase: FF32_15180.
Step 4: 5-(5-Phospho-D-ribosylaminoformimino)-1-(5-phosphoribosyl)-imidazole-4-carboxamide <=> N-(5'-Phospho-D-1'-ribulosylformimino)-5-amino-1-(5''-phospho-D-ribosyl)-4-imidazolecarboxamide (R04640, EC 5.3.1.16). Catalysed by phosphoribosylformimino-5-aminoimidazole carboxamide ribotide isomerase: FF32_02945.
Step 5: N-(5'-Phospho-D-1'-ribulosylformimino)-5-amino-1-(5''-phospho-D-ribosyl)-4-imidazolecarboxamide <=> D-erythro-1-(Imidazol-4-yl)glycerol 3-phosphate. N-(5'-Phospho-D-1'-ribulosylformimino)-5-amino-1-(5''-phospho-D-ribosyl)-4-imidazolecarboxamide + L-Glutamine <=> D-erythro-1-(Imidazol-4-yl)glycerol 3-phosphate + 1-(5'-Phosphoribosyl)-5-amino-4-imidazolecarboxamide + L-Glutamate (R04558, EC 4.3.2.10). Catalysed by imidazole glycerol-phosphate synthase subunit HisF: FF32_02950; imidazole glycerol-phosphate synthase subunit HisH: FF32_02940.
Step 6: D-erythro-1-(Imidazol-4-yl)glycerol 3-phosphate <=> 3-(Imidazol-4-yl)-2-oxopropyl phosphate. D-erythro-1-(Imidazol-4-yl)glycerol 3-phosphate <=> 3-(Imidazol-4-yl)-2-oxopropyl phosphate + H2O (R03457, EC 4.2.1.19). Catalysed by imidazoleglycerol-phosphate dehydratase: FF32_02935.
Step 7: 3-(Imidazol-4-yl)-2-oxopropyl phosphate <=> L-Histidinol phosphate. L-Histidinol phosphate + 2-Oxoglutarate <=> 3-(Imidazol-4-yl)-2-oxopropyl phosphate + L-Glutamate (R03243, EC 2.6.1.9). Catalysed by histidinol-phosphate aminotransferase: FF32_02990, FF32_09465.
Step 8: L-Histidinol phosphate <=> L-Histidinol. Reaction R03013. No gene is listed for this step.
Step 9: L-Histidinol <=> L-Histidinal. L-Histidinol + NAD+ <=> L-Histidinal + NADH + H+ (R03012, EC 1.1.1.23). Catalysed by histidinol dehydrogenase: FF32_17555.
Step 10: L-Histidinal <=> L-Histidine. L-Histidinal + H2O + NAD+ <=> L-Histidine + NADH + H+ (R01163, EC 1.1.1.23). Catalysed by histidinol dehydrogenase: FF32_17555.

## Reaction sequence 4
Step 1: Chorismate <=> 4-Hydroxybenzoate. 4-Hydroxybenzoate + Pyruvate <=> Chorismate (R01302, EC 4.1.3.40). Catalysed by chorismate lyase: FF32_05805.
Step 2: 4-Hydroxybenzoate + all-trans-Polyprenyl diphosphate <=> 4-Hydroxy-3-polyprenylbenzoate. all-trans-Polyprenyl diphosphate + 4-Hydroxybenzoate <=> 4-Hydroxy-3-polyprenylbenzoate + Diphosphate (R05000, EC 2.5.1.39). Catalysed by 4-hydroxybenzoate polyprenyltransferase: ubiA (FF32_05800).
Step 3: 4-Hydroxy-3-polyprenylbenzoate <=> 2-Polyprenylphenol. 2-Polyprenylphenol + CO2 <=> 4-Hydroxy-3-polyprenylbenzoate (R04985, EC 4.1.1.98). Catalysed by 4-hydroxy-3-polyprenylbenzoate decarboxylase: FF32_08910; flavin prenyltransferase: FF32_13600.
Step 4: 2-Polyprenylphenol <=> 2-Polyprenyl-6-hydroxyphenol. 2-Polyprenylphenol + NADPH + H+ + Oxygen <=> 2-Polyprenyl-6-hydroxyphenol + NADP+ + H2O (R08768, EC 1.14.13.240). Catalysed by 2-polyprenylphenol 6-hydroxylase: FF32_06395.
Step 5: 2-Polyprenyl-6-hydroxyphenol <=> 2-Polyprenyl-6-methoxyphenol. 2-Polyprenyl-6-hydroxyphenol + S-Adenosyl-L-methionine <=> 2-Polyprenyl-6-methoxyphenol + S-Adenosyl-L-homocysteine (R08769, EC 2.1.1.222). Catalysed by 2-polyprenyl-6-hydroxyphenyl methylase / 3-demethylubiquinone-9 3-methyltransferase: FF32_15265.
Step 6: 2-Polyprenyl-6-methoxyphenol <=> 2-Methoxy-6-all-trans-polyprenyl-1,4-benzoquinol. 2-Polyprenyl-6-methoxyphenol + Oxygen <=> 2-Methoxy-6-all-trans-polyprenyl-1,4-benzoquinol + H2O (R12658, EC 1.14.13.-). Catalysed by 2-octaprenyl-6-methoxyphenol hydroxylase: FF32_06390.
Step 7: 2-Methoxy-6-all-trans-polyprenyl-1,4-benzoquinol <=> 5-Methoxy-2-methyl-3-(all-trans-polyprenyl)benzene-1,4-diol. S-Adenosyl-L-methionine + 2-Methoxy-6-all-trans-polyprenyl-1,4-benzoquinol <=> S-Adenosyl-L-homocysteine + 5-Methoxy-2-methyl-3-(all-trans-polyprenyl)benzene-1,4-diol (R09737, EC 2.1.1.201). Catalysed by demethylmenaquinone methyltransferase / 2-methoxy-6-polyprenyl-1,4-benzoquinol methylase: ubiE (FF32_02530).
Step 8: 5-Methoxy-2-methyl-3-(all-trans-polyprenyl)benzene-1,4-diol <=> 3-Demethylubiquinol. 5-Methoxy-2-methyl-3-(all-trans-polyprenyl)benzene-1,4-diol + Reduced acceptor + Oxygen <=> 3-Demethylubiquinol + Acceptor + H2O (R12067, EC 1.14.99.60). Catalysed by 3-demethoxyubiquinol 3-hydroxylase: FF32_09550.
Step 9: 3-Demethylubiquinol <=> Ubiquinol. S-Adenosyl-L-methionine + 3-Demethylubiquinol <=> S-Adenosyl-L-homocysteine + Ubiquinol (R12657, EC 2.1.1.64). Catalysed by 2-polyprenyl-6-hydroxyphenyl methylase / 3-demethylubiquinone-9 3-methyltransferase: FF32_15265.

## Reaction sequence 5
Step 1: L-Glutamyl-tRNA(Glu) <=> (S)-4-Amino-5-oxopentanoate. Reaction R04109 (FF32_11835), as in step 2 of reaction sequence 2.
Step 2: (S)-4-Amino-5-oxopentanoate <=> 5-Aminolevulinate. Reaction R02272 (FF32_06185), as in step 3 of reaction sequence 2.
Step 3: 5-Aminolevulinate <=> Porphobilinogen. Reaction R00036 (FF32_02570), as in step 4 of reaction sequence 2.
Step 4: Porphobilinogen <=> Hydroxymethylbilane. Reaction R00084 (FF32_05625), as in step 5 of reaction sequence 2.
Step 5: Hydroxymethylbilane <=> Uroporphyrinogen III. Reaction R03165 (FF32_05630), as in step 6 of reaction sequence 2.
Step 6: Uroporphyrinogen III <=> Precorrin 2. 2 S-Adenosyl-L-methionine + Uroporphyrinogen III <=> 2 S-Adenosyl-L-homocysteine + Precorrin 2 (R03194, EC 2.1.1.107). Catalysed by uroporphyrin-III C-methyltransferase / precorrin-2 dehydrogenase / sirohydrochlorin ferrochelatase: FF32_10355; uroporphyrin-III C-methyltransferase: FF32_05635.
Step 7: Precorrin 2 <=> Sirohydrochlorin. Precorrin 2 + NAD+ <=> Sirohydrochlorin + NADH + H+ (R03947, EC 1.3.1.76). Catalysed by uroporphyrin-III C-methyltransferase / precorrin-2 dehydrogenase / sirohydrochlorin ferrochelatase: FF32_10355.
Step 8: Sirohydrochlorin <=> Siroheme. Siroheme + 2 H+ <=> Fe2+ + Sirohydrochlorin (R02864, EC 4.99.1.4). Catalysed by uroporphyrin-III C-methyltransferase / precorrin-2 dehydrogenase / sirohydrochlorin ferrochelatase: FF32_10355.

## Reaction sequence 6
Step 1: Phosphoenolpyruvate + D-Erythrose 4-phosphate <=> 2-Dehydro-3-deoxy-D-arabino-heptonate 7-phosphate. Phosphoenolpyruvate + D-Erythrose 4-phosphate + H2O <=> 2-Dehydro-3-deoxy-D-arabino-heptonate 7-phosphate + Orthophosphate (R01826, EC 2.5.1.54). Catalysed by 3-deoxy-7-phosphoheptulonate synthase: FF32_08930, FF32_17110.
Step 2: 2-Dehydro-3-deoxy-D-arabino-heptonate 7-phosphate <=> 3-Dehydroquinate. 2-Dehydro-3-deoxy-D-arabino-heptonate 7-phosphate <=> 3-Dehydroquinate + Orthophosphate (R03083, EC 4.2.3.4). Catalysed by 3-dehydroquinate synthase: FF32_09655.
Step 3: 3-Dehydroquinate <=> 3-Dehydroshikimate. 3-Dehydroquinate <=> 3-Dehydroshikimate + H2O (R03084, EC 4.2.1.10). Catalysed by 3-dehydroquinate dehydratase II: FF32_04785.
Step 4: 3-Dehydroshikimate <=> Shikimate. Shikimate + NADP+ <=> 3-Dehydroshikimate + NADPH + H+ (R02413, EC 1.1.1.25). Catalysed by shikimate dehydrogenase: aroE (FF32_09270).
Step 5: Shikimate <=> Shikimate 3-phosphate. ATP + Shikimate <=> ADP + Shikimate 3-phosphate (R02412, EC 2.7.1.71). Catalysed by shikimate kinase: aroK (FF32_09650).
Step 6: Shikimate 3-phosphate <=> 5-O-(1-Carboxyvinyl)-3-phosphoshikimate. Phosphoenolpyruvate + Shikimate 3-phosphate <=> Orthophosphate + 5-O-(1-Carboxyvinyl)-3-phosphoshikimate (R03460, EC 2.5.1.19). Catalysed by cyclohexadieny/prephenate dehydrogenase / 3-phosphoshikimate 1-carboxyvinyltransferase: FF32_16005.
Step 7: 5-O-(1-Carboxyvinyl)-3-phosphoshikimate <=> Chorismate. 5-O-(1-Carboxyvinyl)-3-phosphoshikimate <=> Chorismate + Orthophosphate (R01714, EC 4.2.3.5). Catalysed by chorismate synthase: FF32_11710.

## Reaction sequence 7
Step 1: Chorismate <=> Anthranilate. Chorismate + Ammonia <=> Anthranilate + Pyruvate + H2O (R00985, EC 4.1.3.27). Catalysed by anthranilate synthase component I: FF32_17005; anthranilate synthase component II: FF32_12025, FF32_17010. Alternatively: Chorismate + L-Glutamine <=> Anthranilate + Pyruvate + L-Glutamate (R00986, EC 4.1.3.27). Catalysed by anthranilate synthase component I: FF32_17005; anthranilate synthase component II: FF32_12025, FF32_17010.
Step 2: Anthranilate <=> N-(5-Phospho-D-ribosyl)anthranilate. N-(5-Phospho-D-ribosyl)anthranilate + Diphosphate <=> Anthranilate + 5-Phospho-alpha-D-ribose 1-diphosphate (R01073, EC 2.4.2.18). Catalysed by anthranilate phosphoribosyltransferase: trpD (FF32_12030).
Step 3: N-(5-Phospho-D-ribosyl)anthranilate <=> 1-(2-Carboxyphenylamino)-1-deoxy-D-ribulose 5-phosphate (R03509, EC 5.3.1.24). Catalysed by phosphoribosylanthranilate isomerase: FF32_13980.
Step 4: 1-(2-Carboxyphenylamino)-1-deoxy-D-ribulose 5-phosphate <=> Indoleglycerol phosphate. 1-(2-Carboxyphenylamino)-1-deoxy-D-ribulose 5-phosphate <=> Indoleglycerol phosphate + CO2 + H2O (R03508, EC 4.1.1.48). Catalysed by indole-3-glycerol phosphate synthase: trpC (FF32_12035).
Step 5: Indoleglycerol phosphate <=> L-Tryptophan. L-Serine + Indoleglycerol phosphate <=> L-Tryptophan + D-Glyceraldehyde 3-phosphate + H2O (R02722, EC 4.2.1.20). Catalysed by tryptophan synthase alpha chain: trpA (FF32_00645), FF32_13990; tryptophan synthase beta chain: FF32_00650, FF32_13985.

## Reaction sequence 8
Step 1: Acetyl-CoA + Oxaloacetate <=> Citrate. Citrate + CoA <=> Acetyl-CoA + H2O + Oxaloacetate (R00351, EC 2.3.3.1, 2.3.3.5). Catalysed by citrate synthase: gltA (FF32_11160); 2-methylcitrate synthase: FF32_12100.
Step 2: Citrate <=> cis-Aconitate. Citrate <=> cis-Aconitate + H2O (R01325, EC 4.2.1.3). Catalysed by aconitate hydratase 2 / 2-methylisocitrate dehydratase: FF32_14260; aconitate hydratase A / 2-methylisocitrate dehydratase: FF32_03090.
Step 3: cis-Aconitate <=> Isocitrate. Isocitrate <=> cis-Aconitate + H2O (R01900, EC 4.2.1.3). Catalysed by aconitate hydratase 2 / 2-methylisocitrate dehydratase: FF32_14260; aconitate hydratase A / 2-methylisocitrate dehydratase: FF32_03090.
Step 4: Isocitrate <=> Glyoxylate. Isocitrate <=> Succinate + Glyoxylate (R00479, EC 4.1.3.1). Catalysed by isocitrate/methylisocitrate lyase: FF32_11380.
Step 5: Acetyl-CoA + Glyoxylate <=> (S)-Malate. (S)-Malate + CoA <=> Acetyl-CoA + H2O + Glyoxylate (R00472, EC 2.3.3.9). Catalysed by malate synthase: FF32_05440.
Step 6: (S)-Malate <=> Oxaloacetate. (S)-Malate + NAD+ <=> Oxaloacetate + NADH + H+ (R00342, EC 1.1.1.37). Catalysed by malate dehydrogenase: FF32_18625.

## Reaction sequence 9
Step 1: L-Aspartate <=> 4-Phospho-L-aspartate. ATP + L-Aspartate <=> ADP + 4-Phospho-L-aspartate (R00480, EC 2.7.2.4). Catalysed by aspartate kinase: FF32_09740.
Step 2: 4-Phospho-L-aspartate <=> L-Aspartate 4-semialdehyde. L-Aspartate 4-semialdehyde + Orthophosphate + NADP+ <=> 4-Phospho-L-aspartate + NADPH + H+ (R02291, EC 1.2.1.11). Catalysed by aspartate-semialdehyde dehydrogenase: FF32_13965.
Step 3: L-Aspartate 4-semialdehyde <=> L-Homoserine. L-Homoserine + NAD+ <=> L-Aspartate 4-semialdehyde + NADH + H+ (R01773, EC 1.1.1.3). Catalysed by homoserine dehydrogenase: FF32_08535. Alternatively: L-Homoserine + NADP+ <=> L-Aspartate 4-semialdehyde + NADPH + H+ (R01775, EC 1.1.1.3). Catalysed by homoserine dehydrogenase: FF32_08535.
Step 4: L-Homoserine <=> O-Phospho-L-homoserine. ATP + L-Homoserine <=> ADP + O-Phospho-L-homoserine (R01771, EC 2.7.1.39). Catalysed by homoserine kinase type II: FF32_02855.
Step 5: O-Phospho-L-homoserine <=> L-Threonine. O-Phospho-L-homoserine + H2O <=> L-Threonine + Orthophosphate (R01466, EC 4.2.3.1). Catalysed by threonine synthase: FF32_08540.

## Reaction sequence 10
Step 1: L-Valine <=> 3-Methyl-2-oxobutanoic acid. Reaction R01214 (FF32_09040, FF32_09460), as in step 5 of reaction sequence 1.
Step 2: 3-Methyl-2-oxobutanoic acid <=> 2-Dehydropantoate. 5,10-Methylenetetrahydrofolate + 3-Methyl-2-oxobutanoic acid + H2O <=> Tetrahydrofolate + 2-Dehydropantoate (R01226, EC 2.1.2.11). Catalysed by 3-methyl-2-oxobutanoate hydroxymethyltransferase: panB (FF32_08020).
Step 3: 2-Dehydropantoate <=> (R)-Pantoate. (R)-Pantoate + NADP+ <=> 2-Dehydropantoate + NADPH + H+ (R02472, EC 1.1.1.169). Catalysed by 2-dehydropantoate 2-reductase: FF32_16895.
Step 4: New starting compound: L-Aspartate <=> beta-Alanine. L-Aspartate <=> beta-Alanine + CO2 (R00489, EC 4.1.1.11, 4.1.1.15). Catalysed by aspartate 1-decarboxylase: FF32_08010; glutamate decarboxylase: FF32_02590.
Step 5: (R)-Pantoate + beta-Alanine <=> Pantothenate. ATP + (R)-Pantoate + beta-Alanine <=> AMP + Diphosphate + Pantothenate (R02473, EC 6.3.2.1). Catalysed by pantoate--beta-alanine ligase: FF32_08015.

## Reaction sequence 11
Step 1: 3-Methyl-2-oxobutanoic acid + Acetyl-CoA <=> alpha-Isopropylmalate. alpha-Isopropylmalate + CoA <=> Acetyl-CoA + 3-Methyl-2-oxobutanoic acid + H2O (R01213, EC 2.3.3.13). Catalysed by 2-isopropylmalate synthase: FF32_01675, FF32_17865.
Step 2: alpha-Isopropylmalate <=> (2R,3S)-3-Isopropylmalate. alpha-Isopropylmalate <=> 2-Isopropylmaleate + H2O (R03968, EC 4.2.1.33). Catalysed by 3-isopropylmalate/(R)-2-methylmalate dehydratase large subunit: FF32_13950; 3-isopropylmalate/(R)-2-methylmalate dehydratase small subunit: FF32_13955. Then: (2R,3S)-3-Isopropylmalate <=> 2-Isopropylmaleate + H2O (R04001, EC 4.2.1.33). Catalysed by 3-isopropylmalate/(R)-2-methylmalate dehydratase large subunit: FF32_13950; 3-isopropylmalate/(R)-2-methylmalate dehydratase small subunit: FF32_13955.
Step 3: (2R,3S)-3-Isopropylmalate => 4-Methyl-2-oxopentanoate. (2R,3S)-3-Isopropylmalate + NAD+ <=> (2S)-2-Isopropyl-3-oxosuccinate + NADH + H+ (R04426, EC 1.1.1.85). Catalysed by 3-isopropylmalate dehydrogenase: FF32_13960. Then: 4-Methyl-2-oxopentanoate + CO2 <=> (2S)-2-Isopropyl-3-oxosuccinate (R01652). Non-enzymatic.

## Reaction sequence 12
Step 1: D-Glucose 1-phosphate <=> dTDP-glucose. dTTP + D-Glucose 1-phosphate <=> Diphosphate + dTDP-glucose (R02328, EC 2.7.7.24). Catalysed by glucose-1-phosphate thymidylyltransferase: FF32_03205, FF32_18480.
Step 2: dTDP-glucose <=> dTDP-4-oxo-6-deoxy-D-glucose. dTDP-glucose <=> dTDP-4-oxo-6-deoxy-D-glucose + H2O (R06513, EC 4.2.1.46). Catalysed by dTDP-glucose 4,6-dehydratase: FF32_18495.
Step 3: dTDP-4-oxo-6-deoxy-D-glucose <=> dTDP-4-dehydro-beta-L-rhamnose (R06514, EC 5.1.3.13). Catalysed by dTDP-4-dehydrorhamnose 3,5-epimerase: FF32_09725, FF32_18475.
Step 4: dTDP-4-dehydro-beta-L-rhamnose <=> dTDP-L-rhamnose. dTDP-L-rhamnose + NADP+ <=> dTDP-4-dehydro-beta-L-rhamnose + NADPH + H+ (R02777, EC 1.1.1.133). Catalysed by dTDP-4-dehydrorhamnose reductase: FF32_06960, FF32_18485.

## Reaction sequence 13 (genes listed for only part of it)
Step 1: D-Glyceraldehyde 3-phosphate + Pyruvate <=> 1-Deoxy-D-xylulose 5-phosphate. Pyruvate + D-Glyceraldehyde 3-phosphate <=> 1-Deoxy-D-xylulose 5-phosphate + CO2 (R05636, EC 2.2.1.7). Catalysed by 1-deoxy-D-xylulose-5-phosphate synthase: FF32_05245.
Step 2: 1-Deoxy-D-xylulose 5-phosphate <=> 2-C-Methyl-D-erythritol 4-phosphate. 2-C-Methyl-D-erythritol 4-phosphate + NADP+ <=> 1-Deoxy-D-xylulose 5-phosphate + NADPH + H+ (R05688, EC 1.1.1.267). Catalysed by 1-deoxy-D-xylulose-5-phosphate reductoisomerase: FF32_08840.
Step 3: 2-C-Methyl-D-erythritol 4-phosphate <=> 4-(Cytidine 5'-diphospho)-2-C-methyl-D-erythritol. 2-C-Methyl-D-erythritol 4-phosphate + CTP <=> 4-(Cytidine 5'-diphospho)-2-C-methyl-D-erythritol + Diphosphate (R05633, EC 2.7.7.60). Catalysed by 2-C-methyl-D-erythritol 4-phosphate cytidylyltransferase: FF32_01630.
Step 4: 4-(Cytidine 5'-diphospho)-2-C-methyl-D-erythritol <=> 2-Phospho-4-(cytidine 5'-diphospho)-2-C-methyl-D-erythritol. 4-(Cytidine 5'-diphospho)-2-C-methyl-D-erythritol + ATP <=> 2-Phospho-4-(cytidine 5'-diphospho)-2-C-methyl-D-erythritol + ADP (R05634, EC 2.7.1.148). Catalysed by 4-diphosphocytidyl-2-C-methyl-D-erythritol kinase: FF32_11820.
Step 5: 2-Phospho-4-(cytidine 5'-diphospho)-2-C-methyl-D-erythritol <=> 2-C-Methyl-D-erythritol 2,4-cyclodiphosphate. 2-Phospho-4-(cytidine 5'-diphospho)-2-C-methyl-D-erythritol <=> 2-C-Methyl-D-erythritol 2,4-cyclodiphosphate + CMP (R05637, EC 4.6.1.12). Catalysed by 2-C-methyl-D-erythritol 2,4-cyclodiphosphate synthase: ispF (FF32_01625).
Step 6: 2-C-Methyl-D-erythritol 2,4-cyclodiphosphate <=> 1-Hydroxy-2-methyl-2-butenyl 4-diphosphate. 2-C-Methyl-D-erythritol 2,4-cyclodiphosphate + 2 Reduced ferredoxin <=> 1-Hydroxy-2-methyl-2-butenyl 4-diphosphate + H2O + 2 Oxidized ferredoxin (R08689, EC 1.17.7.1). Catalysed by (E)-4-hydroxy-3-methylbut-2-enyl-diphosphate synthase: FF32_09315. Alternatively: 1-Hydroxy-2-methyl-2-butenyl 4-diphosphate + H2O + Oxidized flavodoxin <=> 2-C-Methyl-D-erythritol 2,4-cyclodiphosphate + Reduced flavodoxin (R10859, EC 1.17.7.3). Catalysed by (E)-4-hydroxy-3-methylbut-2-enyl-diphosphate synthase: FF32_09315.
Step 7: 1-Hydroxy-2-methyl-2-butenyl 4-diphosphate <=> Isopentenyl diphosphate. 1-Hydroxy-2-methyl-2-butenyl 4-diphosphate + 2 Reduced ferredoxin + 2 H+ <=> Isopentenyl diphosphate + 2 Oxidized ferredoxin + H2O (R05884, EC 1.17.7.4). Catalysed by 4-hydroxy-3-methylbut-2-en-1-yl diphosphate reductase: ispH (FF32_03130).
Step 8: Isopentenyl diphosphate <=> Dimethylallyl diphosphate. Reaction R01123. No gene is listed for this step.

## Reaction sequence 14 (genes listed for only part of it)
Step 1: L-Aspartate <=> 4-Phospho-L-aspartate. Reaction R00480 (FF32_09740), as in step 1 of reaction sequence 9.
Step 2: 4-Phospho-L-aspartate <=> L-Aspartate 4-semialdehyde. Reaction R02291 (FF32_13965), as in step 2 of reaction sequence 9.
Step 3: L-Aspartate 4-semialdehyde <=> (2S,4S)-4-Hydroxy-2,3,4,5-tetrahydrodipicolinate. L-Aspartate 4-semialdehyde + Pyruvate <=> (2S,4S)-4-Hydroxy-2,3,4,5-tetrahydrodipicolinate + H2O (R10147, EC 4.3.3.7). Catalysed by 4-hydroxy-tetrahydrodipicolinate synthase: FF32_00590, FF32_02400.
Step 4: (2S,4S)-4-Hydroxy-2,3,4,5-tetrahydrodipicolinate <=> 2,3,4,5-Tetrahydrodipicolinate. 2,3,4,5-Tetrahydrodipicolinate + NAD+ + H2O <=> (2S,4S)-4-Hydroxy-2,3,4,5-tetrahydrodipicolinate + NADH + H+ (R04198, EC 1.17.1.8). Catalysed by 4-hydroxy-tetrahydrodipicolinate reductase: FF32_07880. Alternatively: 2,3,4,5-Tetrahydrodipicolinate + NADP+ + H2O <=> (2S,4S)-4-Hydroxy-2,3,4,5-tetrahydrodipicolinate + NADPH + H+ (R04199, EC 1.17.1.8). Catalysed by 4-hydroxy-tetrahydrodipicolinate reductase: FF32_07880.
Step 5: 2,3,4,5-Tetrahydrodipicolinate <=> LL-2,6-Diaminoheptanedioate. Reaction R07613. No gene is listed for this step.
Step 6: LL-2,6-Diaminoheptanedioate <=> meso-2,6-Diaminoheptanedioate (R02735, EC 5.1.1.7). Catalysed by diaminopimelate epimerase: FF32_05600.
Step 7: meso-2,6-Diaminoheptanedioate <=> L-Lysine. meso-2,6-Diaminoheptanedioate <=> L-Lysine + CO2 (R00451, EC 4.1.1.20). Catalysed by diaminopimelate decarboxylase: FF32_05605.

## Reaction sequence 15 (genes listed for only part of it)
Step 1: GTP <=> 2,5-Diamino-6-(5-phospho-D-ribosylamino)pyrimidin-4(3H)-one. GTP + 4 H2O <=> Formate + 2,5-Diamino-6-(5-phospho-D-ribosylamino)pyrimidin-4(3H)-one + 2 Orthophosphate (R00425, EC 3.5.4.25). Catalysed by GTP cyclohydrolase II: FF32_05275, FF32_10790; 3,4-dihydroxy 2-butanone 4-phosphate synthase / GTP cyclohydrolase II: FF32_18735.
Step 2: 2,5-Diamino-6-(5-phospho-D-ribosylamino)pyrimidin-4(3H)-one <=> 5-Amino-6-(5'-phosphoribosylamino)uracil. Reaction R03459. No gene is listed for this step.
Step 3: 5-Amino-6-(5'-phosphoribosylamino)uracil <=> 5-Amino-6-(5'-phospho-D-ribitylamino)uracil. Reaction R03458. No gene is listed for this step.
Step 4: 5-Amino-6-(5'-phospho-D-ribitylamino)uracil <=> 5-Amino-6-(1-D-ribitylamino)uracil. 5-Amino-6-(5'-phospho-D-ribitylamino)uracil + H2O <=> 5-Amino-6-(1-D-ribitylamino)uracil + Orthophosphate (R07280, EC 3.1.3.104). Catalysed by FMN hydrolase / 5-amino-6-(5-phospho-D-ribitylamino)uracil phosphatase: FF32_05585.
Step 5: New starting compound: D-Ribulose 5-phosphate <=> L-3,4-Dihydroxybutan-2-one 4-phosphate. D-Ribulose 5-phosphate <=> L-3,4-Dihydroxybutan-2-one 4-phosphate + Formate (R07281, EC 4.1.99.12). Catalysed by 3,4-dihydroxy 2-butanone 4-phosphate synthase / GTP cyclohydrolase II: FF32_18735.
Step 6: 5-Amino-6-(1-D-ribitylamino)uracil + L-3,4-Dihydroxybutan-2-one 4-phosphate <=> 6,7-Dimethyl-8-(D-ribityl)lumazine. 5-Amino-6-(1-D-ribitylamino)uracil + L-3,4-Dihydroxybutan-2-one 4-phosphate <=> 6,7-Dimethyl-8-(D-ribityl)lumazine + 2 H2O + Orthophosphate (R04457, EC 2.5.1.78). Catalysed by 6,7-dimethyl-8-ribityllumazine synthase: FF32_03610, FF32_18730.
Step 7: 6,7-Dimethyl-8-(D-ribityl)lumazine <=> Riboflavin. 2 6,7-Dimethyl-8-(D-ribityl)lumazine <=> Riboflavin + 5-Amino-6-(1-D-ribitylamino)uracil (R00066, EC 2.5.1.9). Catalysed by riboflavin synthase: FF32_14145.
Step 8: Riboflavin <=> FMN. ATP + Riboflavin <=> ADP + FMN (R00549, EC 2.7.1.26). Catalysed by riboflavin kinase / FMN adenylyltransferase: FF32_03150.
Step 9: FMN <=> FAD. ATP + FMN <=> Diphosphate + FAD (R00161, EC 2.7.7.2). Catalysed by riboflavin kinase / FMN adenylyltransferase: FF32_03150.

## Reaction sequence 16 (genes listed for only part of it)
Step 1: Ammonia <=> L-Glutamine. ATP + L-Glutamate + Ammonia <=> ADP + Orthophosphate + L-Glutamine (R00253, EC 6.3.1.2). Catalysed by glutamine synthetase: FF32_03775, glnA (FF32_07465).
Step 2: L-Glutamine <=> Carbamoyl phosphate. 2 ATP + L-Glutamine + HCO3- + H2O <=> 2 ADP + Orthophosphate + L-Glutamate + Carbamoyl phosphate (R00575, EC 6.3.5.5). Catalysed by carbamoyl-phosphate synthase large subunit: carB (FF32_07910); carbamoyl-phosphate synthase small subunit: FF32_07905.
Step 3: Carbamoyl phosphate <=> L-Citrulline. Carbamoyl phosphate + L-Ornithine <=> Orthophosphate + L-Citrulline (R01398, EC 2.1.3.3). Catalysed by ornithine carbamoyltransferase: FF32_10685, FF32_12190.
Step 4: L-Citrulline <=> N-(L-Arginino)succinate. ATP + L-Citrulline + L-Aspartate <=> AMP + Diphosphate + N-(L-Arginino)succinate (R01954, EC 6.3.4.5). Catalysed by argininosuccinate synthase: FF32_16125.
Step 5: N-(L-Arginino)succinate <=> L-Arginine. N-(L-Arginino)succinate <=> Fumarate + L-Arginine (R01086, EC 4.3.2.1). Catalysed by argininosuccinate lyase: FF32_05615.
Step 6: L-Arginine <=> CO2 + Ammonia. Reaction R13308. No gene is listed for this step.

## Reaction sequence 17
Step 1: Dimethylallyl diphosphate + Isopentenyl diphosphate <=> Geranyl diphosphate. Dimethylallyl diphosphate + Isopentenyl diphosphate <=> Diphosphate + Geranyl diphosphate (R01658, EC 2.5.1.1). Catalysed by geranylgeranyl diphosphate synthase, type II: FF32_05240.
Step 2: Geranyl diphosphate + Isopentenyl diphosphate <=> trans,trans-Farnesyl diphosphate. Geranyl diphosphate + Isopentenyl diphosphate <=> Diphosphate + trans,trans-Farnesyl diphosphate (R02003, EC 2.5.1.10). Catalysed by geranylgeranyl diphosphate synthase, type II: FF32_05240.
Step 3: trans,trans-Farnesyl diphosphate + Isopentenyl diphosphate <=> Geranylgeranyl diphosphate. trans,trans-Farnesyl diphosphate + Isopentenyl diphosphate <=> Diphosphate + Geranylgeranyl diphosphate (R02061, EC 2.5.1.29). Catalysed by geranylgeranyl diphosphate synthase, type II: FF32_05240.

## Reaction sequence 18 (genes listed for only part of it)
Step 1: Chorismate <=> Prephenate (R01715, EC 5.4.99.5). Catalysed by chorismate mutase / prephenate dehydratase: FF32_16010.
Step 2: Prephenate <=> L-Arogenate. Reaction R01731. No gene is listed for this step.
Step 3: L-Arogenate <=> L-Tyrosine. L-Arogenate + NAD+ <=> L-Tyrosine + CO2 + NADH + H+ (R00732, EC 1.3.1.43). Catalysed by cyclohexadieny/prephenate dehydrogenase / 3-phosphoshikimate 1-carboxyvinyltransferase: FF32_16005.

## Further reactions
  3-Oxo-OPC8-CoA <=> OPC6-CoA. OPC6-CoA + Acetyl-CoA <=> CoA + 3-Oxo-OPC8-CoA (R07891, EC 2.3.1.16). Catalysed by acetyl-CoA acyltransferase: FF32_07595, fadA (FF32_12515).
  3-Oxo-OPC6-CoA <=> OPC4-CoA. OPC4-CoA + Acetyl-CoA <=> CoA + 3-Oxo-OPC6-CoA (R07895, EC 2.3.1.16). Catalysed by acetyl-CoA acyltransferase: FF32_07595, fadA.
  3-Oxo-OPC4-CoA <=> (+)-7-Isojasmonic acid CoA. (+)-7-Isojasmonic acid CoA + Acetyl-CoA <=> CoA + 3-Oxo-OPC4-CoA (R07899, EC 2.3.1.16). Catalysed by acetyl-CoA acyltransferase: FF32_07595, fadA.
  Acetyl-CoA <=> Acetoacetyl-CoA. 2 Acetyl-CoA <=> CoA + Acetoacetyl-CoA (R00238, EC 2.3.1.16, 2.3.1.9). Catalysed by acetyl-CoA C-acetyltransferase: FF32_08005, FF32_12365, FF32_12470; acetyl-CoA acyltransferase: FF32_07595, fadA.
  trans-Anhydromevalonate 5-phosphate <=> Isopentenyl phosphate. trans-Anhydromevalonate 5-phosphate <=> Isopentenyl phosphate + CO2 (R12895, EC 4.1.1.126). Catalysed by flavin prenyltransferase: FF32_13600.
  (5S,6S)-6-Amino-5-hydroxycyclohexa-1,3-diene-1-carboxylate <=> (1R,6S)-6-Amino-5-oxocyclohex-2-ene-1-carboxylate (R09707, EC 5.3.3.17). Catalysed by trans-2,3-dihydro-3-hydroxyanthranilate isomerase: FF32_03660.
  2-Phosphoglycolate <=> Glycolate. 2-Phosphoglycolate + H2O <=> Glycolate + Orthophosphate (R01334, EC 3.1.3.18). Catalysed by phosphoglycolate phosphatase: FF32_12015, FF32_17295.
  Glycolate + Oxygen <=> Glyoxylate + Hydrogen peroxide (R00475, EC 1.1.3.15). Catalysed by glycolate dehydrogenase FAD-linked subunit: FF32_02105; glycolate dehydrogenase FAD-binding subunit: glcE (FF32_02110); glycolate dehydrogenase iron-sulfur subunit: glcF (FF32_02115).
  Glycine <=> L-Serine. 5,10-Methylenetetrahydrofolate + Glycine + H2O <=> Tetrahydrofolate + L-Serine (R00945, EC 2.1.2.1). Catalysed by glycine hydroxymethyltransferase: glyA (FF32_08295), glyA (FF32_18835).
  Hydroxypyruvate <=> D-Glycerate. D-Glycerate + NAD+ <=> Hydroxypyruvate + NADH + H+ (R01388, EC 1.1.1.29, 1.1.1.81). Catalysed by glycerate dehydrogenase: FF32_15340; glyoxylate/hydroxypyruvate reductase: FF32_01835.
  Hydroxypyruvate <=> D-Glycerate. D-Glycerate + NADP+ <=> Hydroxypyruvate + NADPH + H+ (R01392, EC 1.1.1.79, 1.1.1.81). Catalysed by glyoxylate/hydroxypyruvate reductase: FF32_01835.
  Glycine <=> Ammonia. Glycine + Tetrahydrofolate + NAD+ <=> 5,10-Methylenetetrahydrofolate + Ammonia + CO2 + NADH + H+ (R01221, EC 1.4.1.27). Catalysed by glycine cleavage system P protein (glycine dehydrogenase): FF32_15530; dihydrolipoyl dehydrogenase: FF32_04905, FF32_11195; glycine cleavage system T protein (aminomethyltransferase): gcvT (FF32_15515); glycine cleavage system H protein: FF32_15525.
  1,4-Dihydroxy-2-naphthoate + all-trans-Polyprenyl diphosphate <=> Demethylmenaquinol. all-trans-Polyprenyl diphosphate + 1,4-Dihydroxy-2-naphthoate <=> Demethylmenaquinol + Diphosphate + CO2 (R10757, EC 2.5.1.74). Catalysed by 1,4-dihydroxy-2-naphthoate polyprenyltransferase: FF32_16405.
  Demethylmenaquinol <=> Menaquinol. Demethylmenaquinol + S-Adenosyl-L-methionine <=> Menaquinol + S-Adenosyl-L-homocysteine (R09736, EC 2.1.1.163). Catalysed by demethylmenaquinone methyltransferase / 2-methoxy-6-polyprenyl-1,4-benzoquinol methylase: ubiE.
  D-Mannose 6-phosphate <=> D-Mannose 1-phosphate (R01818, EC 5.4.2.8). Catalysed by phosphomannomutase / phosphoglucomutase: FF32_08710.
  D-Mannose 1-phosphate <=> GDP-mannose. GTP + D-Mannose 1-phosphate <=> Diphosphate + GDP-mannose (R00885, EC 2.7.7.13). Catalysed by mannose-1-phosphate guanylyltransferase: cpsB (FF32_10820).
  Anthraniloyl-CoA <=> 2-Methylquinolin-4-ol. Anthraniloyl-CoA + 2 Malonyl-CoA <=> 2-Methylquinolin-4-ol + 3 CO2 + 3 CoA (R12049, EC 2.3.1.-). Catalysed by acyl carrier protein: FF32_17255.
  Indoleglycerol phosphate <=> Indole. Indoleglycerol phosphate <=> Indole + D-Glyceraldehyde 3-phosphate (R02340, EC 4.2.1.20). Catalysed by tryptophan synthase alpha chain: trpA, FF32_13990; tryptophan synthase beta chain: FF32_00650, FF32_13985.
  L-Methionine <=> S-Adenosyl-L-methionine. Orthophosphate + Diphosphate + S-Adenosyl-L-methionine <=> ATP + L-Methionine + H2O (R00177, EC 2.5.1.6). Catalysed by S-adenosylmethionine synthetase: FF32_06540.
  L-Serine <=> O-Acetyl-L-serine. L-Serine + Acetyl-CoA <=> O-Acetyl-L-serine + CoA (R00586, EC 2.3.1.30). Catalysed by serine O-acetyltransferase: FF32_09355.
  Prephenate <=> Phenylpyruvate. Prephenate <=> Phenylpyruvate + H2O + CO2 (R01373, EC 4.2.1.51). Catalysed by chorismate mutase / prephenate dehydratase: FF32_16010.
  Phenylpyruvate <=> L-Phenylalanine. L-Phenylalanine + 2-Oxoglutarate <=> Phenylpyruvate + L-Glutamate (R00694, EC 2.6.1.1, 2.6.1.9). Catalysed by aspartate aminotransferase: FF32_14045; histidinol-phosphate aminotransferase: FF32_02990, FF32_09465.
  L-Arogenate <=> L-Phenylalanine. L-Arogenate <=> L-Phenylalanine + H2O + CO2 (R00691, EC 4.2.1.51). Catalysed by chorismate mutase / prephenate dehydratase: FF32_16010.
  Cadaverine => N-Hydroxycadaverine. Cadaverine + FADH2 + Oxygen <=> N-Hydroxycadaverine + FAD + H2O (R13598, EC 1.14.13.-). Catalysed by putrescine/cadaverine/1,3-diaminopropane N-hydroxylase: FF32_04715.
  L-Glutamate + L-Cysteine => gamma-L-Glutamyl-L-cysteine. ATP + L-Glutamate + L-Cysteine <=> ADP + Orthophosphate + gamma-L-Glutamyl-L-cysteine (R00894, EC 6.3.2.2). Catalysed by glutamate---cysteine ligase: FF32_18650.
  trans,trans-Farnesyl diphosphate <=> di-trans,poly-cis-Undecaprenyl diphosphate. trans,trans-Farnesyl diphosphate + 8 Isopentenyl diphosphate <=> di-trans,poly-cis-Undecaprenyl diphosphate + 8 Diphosphate (R06447, EC 2.5.1.31). Catalysed by undecaprenyl diphosphate synthase: FF32_08830.
  trans,trans-Farnesyl diphosphate <=> all-trans-Octaprenyl diphosphate. trans,trans-Farnesyl diphosphate + 5 Isopentenyl diphosphate <=> all-trans-Octaprenyl diphosphate + 5 Diphosphate (R09248, EC 2.5.1.90). Catalysed by octaprenyl-diphosphate synthase: FF32_07650.
  Acyl-carrier protein + Malonyl-CoA <=> Malonyl-[acyl-carrier protein]. Malonyl-CoA + Acyl-carrier protein <=> CoA + Malonyl-[acyl-carrier protein] (R01626, EC 2.3.1.39). Catalysed by [acyl-carrier-protein] S-malonyltransferase: FF32_17265.
  Acetyl-CoA <=> Malonyl-CoA. ATP + Acetyl-CoA + HCO3- <=> ADP + Orthophosphate + Malonyl-CoA (R00742, EC 6.4.1.2). Catalysed by acetyl-CoA carboxylase, biotin carboxylase subunit: FF32_16160; acetyl-CoA carboxylase carboxyl transferase subunit alpha: FF32_08890; acetyl-CoA carboxylase carboxyl transferase subunit beta: FF32_13995; acetyl-CoA carboxylase biotin carboxyl carrier protein: FF32_16155.
  Acetate <=> Acetyl-CoA. ATP + Acetate + CoA <=> AMP + Diphosphate + Acetyl-CoA (R00235, EC 6.2.1.1). Catalysed by acetyl-CoA synthetase: FF32_02250, FF32_12375.

The pathway described above: Biosynthesis of secondary metabolites - Halomonas campaniensis
KEGG pathway hcs01110
Class: Pathway map
